One subsystem of filtered-Reactions.tbl (DriesClose/Validation-PaRMMoSaHN), a genome-scale metabolic model of an organism or community that the file does not name: 8 reactions and 3 genes.

1. 10-Formyltetrahydrofolate:L-glutamate ligase (ADP-forming), EC 6.3.2.12
   ATP + L-Glutamate + 10-Formyltetrahydrofolate → H+ + ADP + Phosphate + 10-Formyl-THF-L-glutamate  (cytosol)
   Genes: BPNJPA_12205
   MetaNetX MNXR107108

2. 7,8-dihydropteroate:L-glutamate ligase (ADP-forming), EC 6.3.2.12
   ATP + L-Glutamate + Dihydropteroate → H+ + ADP + Phosphate + Dihydrofolate  (cytosol)
   Genes: BPNJPA_12205
   MetaNetX MNXR97403

3. 5,6,7,8-Tetrahydrofolate:NAD+ oxidoreductase, EC 1.5.1.3, 1.5.1.4
   NAD + Tetrahydrofolate ⇌ H+ + NADH + Dihydrofolate  (cytosol)
   Genes: BPNJPA_03060 or BPNJPA_06420
   KEGG R00936; MetaNetX MNXR97402

4. 5,6,7,8-Tetrahydrofolate:NADP+ oxidoreductase, EC 1.5.1.3, 1.5.1.4
   NADP + Tetrahydrofolate ⇌ H+ + NADPH + Dihydrofolate  (cytosol)
   Genes: BPNJPA_03060 or BPNJPA_06420
   KEGG R00939; MetaNetX MNXR97401

5. Dihydrofolate:NAD+ oxidoreductase, EC 1.5.1.3, 1.5.1.4
   NAD + Dihydrofolate ⇌ H+ + NADH + Folate  (cytosol)
   Genes: BPNJPA_03060 or BPNJPA_06420
   KEGG R02235; MetaNetX MNXR97399

6. Dihydrofolate:NADP+ oxidoreductase, EC 1.5.1.3, 1.5.1.4
   H+ + NADPH + Folate → NADP + Dihydrofolate  (cytosol)
   Genes: BPNJPA_03060 or BPNJPA_06420
   KEGG R02236; MetaNetX MNXR97400

7. 5,6,7,8-tetrahydrofolate:NADP+ oxidoreductase, EC 1.5.1.3, 1.5.1.4
   2 H+ + 2 NADPH + Folate → 2 NADP + Tetrahydrofolate  (cytosol)
   Genes: BPNJPA_03060 or BPNJPA_06420
   KEGG R00940; MetaNetX MNXR104810

8. 5,6,7,8-Tetrahydrofolate:NAD+ oxidoreductase, EC 1.5.1.3, 1.5.1.4
   2 H+ + 2 NADH + Folate → 2 NAD + Tetrahydrofolate  (cytosol)
   Genes: BPNJPA_03060 or BPNJPA_06420
   KEGG R00937; MetaNetX MNXR104809

Genes: BPNJPA_03060, BPNJPA_06420, BPNJPA_12205

Subsystem: tetrahydrofolate biosynthesis